Path2Models BMID000000140806: genome-scale metabolic model of Xanthomonas oryzae pv. oryzae (strain PXO99A)
Generated automatically from KEGG and MetaCyc with the SuBliMinaL Toolbox for the Path2Models project (PMID 24180668). The file also holds 1101 placeholder transport steps without genes, one for each metabolite, which are not listed.

The model has 1053 reactions, 2145 metabolites and 650 genes. Metabolites by compartment: intracellular 1057, extracellular 1055, biomass 33.
The model assigns no subsystems; reactions are grouped by the KEGG pathway of their KEGG reaction, so a group may be only a fragment of its pathway. Arrows are two-way because the pipeline did not curate directions.

Subsystems (reactions, genes):
- Purine metabolism: 78, 58
- Pyrimidine metabolism: 47, 41
- Arginine and proline metabolism: 41, 31
- Glycolysis / Gluconeogenesis: 40, 39
- Cysteine and methionine metabolism: 36, 33
- Pyruvate metabolism: 35, 41
- Fatty acid degradation: 34, 15
- Porphyrin and chlorophyll metabolism: 33, 23
- Phenylalanine, tyrosine and tryptophan biosynthesis: 32, 23
- Fatty acid biosynthesis: 29, 20
- Starch and sucrose metabolism: 28, 37
- Glycine, serine and threonine metabolism: 27, 34
- Amino sugar and nucleotide sugar metabolism: 27, 24
- Valine, leucine and isoleucine degradation: 26, 30
- Alanine, aspartate and glutamate metabolism: 26, 23
- One carbon pool by folate: 26, 18
- Pentose phosphate pathway: 25, 24
- Citrate cycle (TCA cycle): 25, 28
- Carbon fixation pathways in prokaryotes: 25, 47
- Fatty acid elongation: 25, 11
- Folate biosynthesis: 25, 18
- Valine, leucine and isoleucine biosynthesis: 24, 13
- Reactions with no subsystem: 23, 39
- Butanoate metabolism: 23, 32
- Aminoacyl-tRNA biosynthesis: 22, 25
- Methane metabolism: 21, 31
- Glycerophospholipid metabolism: 20, 19
- Carbon fixation in photosynthetic organisms: 19, 14
- Ubiquinone and other terpenoid-quinone biosynthesis: 19, 11
- Pantothenate and CoA biosynthesis: 19, 16
- Propanoate metabolism: 17, 15
- Glyoxylate and dicarboxylate metabolism: 17, 27
- Fructose and mannose metabolism: 16, 14
- Galactose metabolism: 16, 13
- Lysine biosynthesis: 16, 17
- Histidine metabolism: 16, 14
- Glutathione metabolism: 15, 23
- Tryptophan metabolism: 15, 17
- Terpenoid backbone biosynthesis: 15, 12
- Vitamin B6 metabolism: 15, 6
- Biotin metabolism: 15, 15
- Pentose and glucuronate interconversions: 14, 15
- Benzoate degradation: 14, 19
- Peptidoglycan biosynthesis: 14, 11
- Lipopolysaccharide biosynthesis: 13, 13
- Nicotinate and nicotinamide metabolism: 13, 13
- Sulfur metabolism: 12, 11
- Phenylalanine metabolism: 12, 11
- Riboflavin metabolism: 12, 10
- Biosynthesis of unsaturated fatty acids: 11, 13
- Tyrosine metabolism: 11, 10
- Chlorocyclohexane and chlorobenzene degradation: 11, 3
- Chloroalkane and chloroalkene degradation: 11, 7
- Cyanoamino acid metabolism: 10, 11
- beta-Alanine metabolism: 10, 8
- Selenocompound metabolism: 10, 11
- Inositol phosphate metabolism: 9, 7
- Lysine degradation: 9, 13
- Aminobenzoate degradation: 9, 11
- Thiamine metabolism: 8, 6
- Nitrogen metabolism: 7, 12
- Streptomycin biosynthesis: 7, 9
- Ascorbate and aldarate metabolism: 6, 6
- Glycerolipid metabolism: 6, 7
- Geraniol degradation: 6, 7
- C5-Branched dibasic acid metabolism: 6, 8
- D-Glutamine and D-glutamate metabolism: 5, 9
- Synthesis and degradation of ketone bodies: 4, 6
- Taurine and hypotaurine metabolism: 4, 6
- Styrene degradation: 4, 4
- Polyketide sugar unit biosynthesis: 4, 4
- Dioxin degradation: 4, 1
- Toluene degradation: 4, 3
- Lipoic acid metabolism: 4, 2
- Caprolactam degradation: 4, 3
- Glycosaminoglycan degradation: 4, 2
- Glucosinolate biosynthesis: 3, 3
- Tropane, piperidine and pyridine alkaloid biosynthesis: 3, 3
- Butirosin and neomycin biosynthesis: 3, 3
- Arachidonic acid metabolism: 3, 4
- alpha-Linolenic acid metabolism: 3, 2
- Nitrotoluene degradation: 3, 1
- Limonene and pinene degradation: 3, 3
- Penicillin and cephalosporin biosynthesis: 2, 2
- Novobiocin biosynthesis: 2, 3
- Isoquinoline alkaloid biosynthesis: 2, 2
- Polycyclic aromatic hydrocarbon degradation: 2, 3
- Fluorobenzoate degradation: 2, 1
- Phosphonate and phosphinate metabolism: 2, 4
- D-Alanine metabolism: 2, 3
- Linoleic acid metabolism: 2, 2
- Naphthalene degradation: 2, 2
- Ethylbenzene degradation: 2, 3
- Ether lipid metabolism: 2, 2
- Sphingolipid metabolism: 2, 1
- Glycosphingolipid biosynthesis - ganglio series: 2, 1
- Retinol metabolism: 2, 2
- Benzoxazinoid biosynthesis: 1, 1
- Biosynthesis of vancomycin group antibiotics: 1, 1
- Tetracycline biosynthesis: 1, 4
- Aflatoxin biosynthesis: 1, 4
- Biosynthesis of type II polyketide products: 1, 1
- Zeatin biosynthesis: 1, 1
- N-Glycan biosynthesis: 1, 1
- Phenylpropanoid biosynthesis: 1, 5
- Biosynthesis of ansamycins: 1, 1
- Xylene degradation: 1, 1
- Bisphenol degradation: 1, 1

Biomass reaction BIOMASS_REACTION: glycine + L-tyrosine zwitterion + L-aspartate(1-) + L-lysinium(1+) + L-threonine zwitterion + L-isoleucine zwitterion + L-leucine zwitterion + L-valine zwitterion + L-argininium(1+) + L-asparagine zwitterion + glutamate(1-) + L-glutamine zwitterion + L-proline + L-histidine zwitterion + L-alanine zwitterion + L-serine + L-cysteine zwitterion + L-methionine zwitterion + L-phenylalanine + L-tryptophan zwitterion + AMP + GMP(3-) + CMP + UMP(2-) + dAMP + dGMP(2-) + dCMP(2-) + dTMP + glycogen + ATP => ADP + phosphate + biomass